AGORA2 Staphylococcus aureus subsp aureus JH1: Aminosugar metabolism
Organism: Staphylococcus aureus subsp aureus JH1
13 reactions and 16 genes.

- N-acetylneuraminate -> N-acetyl-D-mannosamine + Pyruvate in the cytosol. N-Acetylneuraminate lyase (EC 4.1.3.3), encoded by SAURJH1_RS01570.
- N-acetyl-D-mannosamine + ATP -> N-acetyl-D-mannosamine 6-phosphate(2-) + ADP + proton in the cytosol. N-Acetyl-D-Mannosamine Kinase (EC 2.7.1.60), encoded by SAURJH1_RS01575.
- N-acetyl-D-mannosamine 6-phosphate(2-) <-> N-acetyl-D-glucosamine 6-phosphate(2-) in the cytosol. N-acetylmannosamine 6-phosphate epimerase (EC 5.1.3.9), encoded by SAURJH1_RS01585.
- N-acetyl-D-glucosamine 6-phosphate(2-) + Water -> Acetate + D-Glucosamine 6-phosphate in the cytosol. N-Acetylglucosamine-6-Phosphate Deacetylase (EC 3.5.1.25), encoded by SAURJH1_RS03880.
- D-Glucosamine 6-phosphate + Water -> D-Fructose 6-phosphate + Ammonium in the cytosol. Glucosamine-6-Phosphate Deaminase (EC 3.5.99.6), encoded by SAURJH1_RS03200.
- D-Fructose 6-phosphate + L-glutamine -> D-Glucosamine 6-phosphate + L-glutamate in the cytosol. Glutamine-Fructose-6-Phosphate Transaminase (EC 2.6.1.16), encoded by 359787.11.2275.peg.
- Water + UDP-N-acetyl-alpha-D-glucosamine(2-) <-> N-acetyl-D-mannosamine + proton + UDP in the cytosol. UDP-N-acetyl-D-glucosamine 2-epimerase (Hydrolysis) (EC 3.2.1.183, 5.1.3.14, 5.1.3.7), encoded by SAURJH1_RS00790 or SAURJH1_RS00745 or SAURJH1_RS11665.
- N-Acetyl-D-glucosamine 1-phosphate + proton + UTP -> Diphosphate + UDP-N-acetyl-alpha-D-glucosamine(2-) in the cytosol. UDP-N-Acetylglucosamine Diphosphorylase (EC 2.7.7.23), encoded by 359787.11.563_5_4.peg.
- UDP-N-acetyl-alpha-D-glucosamine(2-) <-> UDP-N-acetyl-D-mannosamine in the cytosol. UDP-N-acetylglucosamine 2-epimerase (EC 5.1.3.14), encoded by SAURJH1_RS11665 or SAURJH1_RS00745 or SAURJH1_RS00790.
- UDP-N-acetyl-D-mannosamine + Undecaprenyl diphospho N-acetyl-glucosamine <-> N-Acetyl-beta-D-mannosaminyl-1,4-N-acetyl-D- glucosaminyldiphosphoundecaprenol + proton + UDP in the cytosol. beta-1,4-N-acetylmannosaminyltransferase (EC 2.4.1.187), encoded by SAURJH1_RS03535.
- Water + 2 Nicotinamide adenine dinucleotide + UDP-N-acetyl-D-mannosamine -> 3 proton + 2 Nicotinamide adenine dinucleotide - reduced + UDP-N-acetyl-D-mannosaminouronate in the cytosol. UDP-N-acetyl-D-mannosamine oxidoreductase (EC 1.1.1.336), encoded by SAURJH1_RS00785.
- UDP-N-acetyl-alpha-D-glucosamine(2-) <-> UDP-N-acetyl-D-galactosamine(2-) in the cytosol. UDP-N-Acetylglucosamine 4-Epimerase (EC 5.1.3.7), encoded by SAURJH1_RS00780 or SAURJH1_RS00605.
- Phosphoenolpyruvate + UDP-N-acetyl-alpha-D-glucosamine(2-) <-> hydrogenphosphate + UDP-N-acetyl-3-O-(1-carboxyvinyl)-D-glucosamine in the cytosol. UDP-N-acetylglucosamine 1-carboxyvinyltransferase (EC 2.5.1.7), encoded by SAURJH1_RS11730 or SAURJH1_RS11605.